De Novo Triacylglycerol Biosynthesis TG(14:0/18:3(9Z,12Z,15Z)/14:1(9Z)) (SMP0151321)

Organism: Bos taurus
Category: Metabolite Pathway / Metabolic
Propagated by homology from SMP0016768

Summary:
A triglyceride (TG, triacylglycerol, TAG, or triacylglyceride) is an ester derived from glycerol and three fatty acids. Triglycerides are the main constituents of body fat in humans and other animals, as well as vegetable fat. They are also present in the blood to enable the bidirectional transference of adipose fat and blood glucose from the liver, and are a major component of human skin oils. (Wikipedia) De novo biosynthesis of triglycerides is also known as the phosphatidic acid pathway, and it is mainly associated with the liver and adipose tissue. All membrane-localized enzymes are coloured dark green in the image. First, dihydroxyacetone phosphate (or glycerone phosphate) from glycolysis is used by the cytosolic enzyme glycerol-3-phosphate dehydrogenase [NAD(+)] to synthesize sn-glycerol 3-phosphate. Second, the mitochondrial outer membrane enzyme glycerol-3-phosphate acyltransferase esterifies an acyl-group to the sn-1 position of sn-glycerol 3-phosphate to form 1-acyl-sn-glycerol 3-phosphate (lysophosphatidic acid or LPA). The next three steps are localized to the endoplasmic reticulum membrane. The enzyme 1-acyl-sn-glycerol-3-phosphate acyltransferase converts LPA into phosphatidic acid (1,2-diacyl-sn-glycerol 3-phosphate) by esterifying an acyl-group to the sn-2 position of the glycerol backbone. Next, magnesium-dependent phosphatidate phosphatase catalyzes the conversion of phosphatidic acid into diacylglycerol. Last, the enzyme diacylglycerol O-acyltransferase synthesizes triacylglycerol from diacylglycerol and a fatty acyl-CoA.

Reactions among these elements:
1. Dihydroxyacetone phosphate + NADH => Glycerol 3-phosphate + NAD; catalysed by Glycerol-3-phosphate dehydrogenase [NAD(+)], cytoplasmic (GPD1)
2. Tetradecanoyl-CoA  + Glycerol 3-phosphate => Coenzyme A + LysoPA(14:0/0:0); catalysed by Glycerol-3-phosphate acyltransferase (GNPAT), glycerol-3-phosphate acyltransferase
3. LysoPA(14:0/0:0) + α-Linolenoyl-CoA => Coenzyme A + PA(14:0/18:3(9Z,12Z,15Z)); catalysed by 1-Acyl-sn-glycerol-3-phosphate acyltransferase (AGPAT1)
4. PA(14:0/18:3(9Z,12Z,15Z)) + Water => DG(14:0/18:3(9Z,12Z,15Z)/0:0) + Phosphate; catalysed by Phosphatidate phosphatase
5. DG(14:0/18:3(9Z,12Z,15Z)/0:0) + Myristoleoyl-CoA => TG(14:0/18:3(9Z,12Z,15Z)/14:1(9Z)) + Coenzyme A; catalysed by Diacylglycerol O-acyltransferase

Proteins:
Glycerol-3-phosphate dehydrogenase [NAD(+)], cytoplasmic (GPD1, Q5EA88)

Metabolites:
Coenzyme A; DG(14:0/18:3(9Z,12Z,15Z)/0:0); Dihydroxyacetone phosphate; Glycerol 3-phosphate; Hydrogen Ion; LysoPA(14:0/0:0); Myristoleoyl-CoA; NAD; NADH; PA(14:0/18:3(9Z,12Z,15Z)); Phosphate; Tetradecanoyl-CoA ; TG(14:0/18:3(9Z,12Z,15Z)/14:1(9Z)); Water; α-Linolenoyl-CoA

References:
PMID 16305752, PMID 16276094, PMID 11860120, PMID 19393038, PMID 11827942, PMID 12077321